A KEGG organism pathway
Organism: Vibrio vulnificus CMCP6 (Prokaryotes > Bacteria > other Gammaproteobacteria > Vibrio)
Projected from a reference pathway through KEGG orthologs, so not all of it need apply to this organism.

Interactions and regulation (reference wiring, genes placed by orthology):
Sulfate/Thiosulfate is linked to the complex of VV2_0688 [cysA] + cysW + cysT (relation type not given).
Orthophosphate is linked to the complex of pstB + pstA + pstC/VV1_0463 [pstC] + VV2_0143 [pstS]/VV2_1556 [pstS]/VV1_0466 [pstS] (relation type not given).
Tungstate is linked to the complex of VV1_2574 [tupC] + VV1_2575 [tupB] + VV1_2576 [tupA] (relation type not given).
Nitrate/Nitrite/Cyanate is linked to the complex of VV2_0391 [nrtC] + VV2_0392 [nrtB] + VV2_0393 [nrtA] (relation type not given).
L-Arginine is linked to the complex of VV2_0815 [artP] + VV2_0817 [artQ] + VV2_0818 [artM] + VV2_0816 [artI] (relation type not given).
Spermidine/Putrescine is linked to the complex of VV1_2604 [potA] + VV1_2603 [potB] + VV1_2602 [potC] + VV1_2600 [potD]/VV1_2601 [potD]/VV2_1458 [potD] (relation type not given).
Thiamine is linked to the complex of thiQ + thiP + thiB (relation type not given).
Fe3+ is linked to the complex of VV1_1663 [afuC]/VV2_1669 [afuC] + VV1_1662 [afuB]/VV2_1670 [afuB] + VV1_1660 [afuA]/VV2_1665 [afuA] (relation type not given).
Molybdate is linked to the complex of modC + modB + modA (relation type not given).
L-Amino acid is linked to the complex of VV1_2706 [aapP] + VV1_2705 [aapM] + VV1_2704 [aapQ] + VV1_2703 [aapJ] (relation type not given).
Lipoprotein is linked to the complex of lolD + lolE/VV1_2080 [lolC_E_F] (relation type not given).
L-Arginine/L-Ornithine is linked to the complex of VV1_2101 [aotP] + VV1_2103 [aotQ] + VV1_2104 [aotM] + VV1_2102 [aotJ] (relation type not given).
S-Methyl-L-cysteine is linked to the complex of VV1_1003 [yxeO] + VV1_1002 [yxeN] + VV1_1001 [yxeM] (relation type not given).
Lipopolysaccharide is linked to the complex of VV1_0691 [lptB] + VV1_1478 [lptG] + VV1_1477 [lptF] (relation type not given).
Heme is linked to the complex of ccmA + ccmB + VV1_1963 [ccmC] (relation type not given).
Maltose/Maltodextrin is linked to the complex of VV2_1584 [malK]/VV2_1288 [msmX]/VV1_0032 [msmX] + VV2_1587 [malG] + VV2_1586 [malF] + VV2_1230 [malE]/VV2_1585 [malE] (relation type not given).
Betaine/Choline/L-Proline is linked to the complex of choV + choW + VV2_1689 [proX] (relation type not given).
Galactose oligosaccharide/Cyclomaltodextrin/Maltodextrin is linked to VV2_1584 [malK]/VV2_1288 [msmX]/VV1_0032 [msmX] (relation type not given).
Melibiose/Raffinose/Isomaltotriose is linked to the complex of VV2_1288 [msmX]/VV1_0032 [msmX] + VV2_1041 [msmE] (relation type not given).
Mannitol/D-Sorbitol is linked to VV2_1584 [malK]/VV2_1288 [msmX]/VV1_0032 [msmX] (relation type not given).
D-Methionine is linked to the complex of metN + VV1_0293 [metI] + VV1_0294 [metQ] (relation type not given).
Urea is linked to VV2_0939 [urtA] (relation type not given).
Sucrose/Maltose/alpha,alpha-Trehalose is linked to VV2_1288 [msmX]/VV1_0032 [msmX] (relation type not given).
Oligopeptide is linked to the complex of VV2_0794 [oppF]/VV1_3078 [oppF] + VV1_3079 [oppD] + VV1_3080 [oppC] + VV1_3081 [oppB] + VV1_3082 [oppA] (relation type not given).
alpha,alpha-Trehalose/Maltose is linked to VV2_1584 [malK] (relation type not given).
Cellobiose is linked to the complex of VV2_1288 [msmX]/VV1_0032 [msmX] + VV2_1286 [cebG] + VV2_1284 [cebF] + VV2_1283 [cebE] (relation type not given).
alpha-1,5-L-Arabinobiose/alpha-1,5-L-Arabinotriose/alpha-1,5-L-Arabinotetraose is linked to VV2_1288 [msmX]/VV1_0032 [msmX] (relation type not given).
Chitobiose is linked to VV2_1288 [msmX]/VV1_0032 [msmX] (relation type not given).
Phospholipid is linked to the complex of VV1_0685 [mlaF]/VV1_0010 [mlaF] + VV1_0684 [mlaE]/VV1_0011 [mlaE] + VV1_0682 [mlaC] + VV1_0683 [mlaD]/VV1_0009 [mlaD] + VV1_0681 [mlaB] (relation type not given).
Vitamin B12 is linked to the complex of VV1_2781 [btuD] + VV1_2782 [btuC] + VV1_0560 [btuF] (relation type not given).
Fe(III)hydroxamate is linked to the complex of VV2_1012 [fhuD] + VV2_1013 [fhuB] + VV2_1011 [fhuC] (relation type not given).
D-Glucose/D-Mannose is linked to the complex of VV2_1288 [msmX]/VV1_0032 [msmX] + VV1_0033 [gtsC] + VV1_0034 [gtsB] + VV1_0035 [gtsA] (relation type not given).
Zinc cation is linked to the complex of VV1_0152 [znuC] + VV1_0153 [znuB] + VV1_0151 [znuA] (relation type not given).
Methyl beta-D-galactoside is linked to the complex of VV2_1325 [mglA] + VV2_1324 [mglC] + VV2_1326 [mglB] (relation type not given).
AI-2/D-Ribose/D-Xylose is linked to the complex of VV2_0062 [rbsA] + VV2_0063 [rbsC] + VV2_0064 [rbsB] (relation type not given).
Biotin is linked to VV2_1532 [ecfT] (relation type not given).
sn-Glycerol 3-phosphate is linked to the complex of VV1_2752 [ugpC] + VV1_2751 [ugpE] + VV1_2750 [ugpA] + VV1_2749 [ugpB] (relation type not given).

Genes:
VV2_0685: ABC-type sulfate transport system, periplasmic component [K23163]
cysT (VV2_0686): sulfate ABC transporter, permease protein CysT [K02046]
cysW (VV2_0687): sulfate ABC transporter, permease protein CysW [K02047]
VV2_0688: Sulfate and thiosulfate import ATP-binding protein cysA [K02045; EC 7.3.2.3]
VV1_2576: ABC-type tungstate transport system, periplasmic binding protein [K05772]
VV1_2575: ABC-type tungstate transport system, permease protein [K05773]
VV1_2574: ABC-type tungstate transport system, ATP-binding protein [K06857; EC 7.3.2.6]
VV2_0393: Nitrate ABC transporter, nitrate-binding protein [K15576]
VV2_0392: Nitrate ABC transporter, permease protein [K15577]
VV2_0391: Nitrate ABC transporter, ATP-binding protein [K15578; EC 7.3.2.4]
modA (VV2_0329): molybdate ABC transporter, periplasmic molybdate-binding protein [K02020]
modB (VV2_0328): molybdate ABC transporter, permease protein [K02018]
modC (VV2_0327): molybdate ABC transporter, ATP-binding protein [K02017; EC 7.3.2.5]
VV1_1660: Ferric iron ABC transporter, iron-binding protein [K02012]
VV2_1665: putative 2-aminoethylphosphonate ABC transport system, 1-aminoethylphosphonate-binding protein component [K02012]
VV1_1662: Ferric iron ABC transporter, permease protein [K02011]
VV2_1670: putative 2-aminoethylphosphonate ABC transport system, permease protein [K02011]
VV1_1663: Ferric iron ABC transporter, ATP-binding protein [K02010; EC 7.2.2.7]
VV2_1669: putative 2-aminoethylphosphonate ABC transport system, ATP-binding protein component [K02010; EC 7.2.2.7]
thiB (VV1_0703): thiamin/thiamin pyrophosphate ABC transporter, thiamin/thiamin pyrophospate-binding protein [K02064]
thiP (VV1_0702): thiamine/thiamine pyrophosphate ABC transporter, permease protein [K02063]
thiQ (VV1_0701): thiamine ABC transporter, ATP-binding protein [K02062; EC 7.6.2.15]
VV1_2600: ABC transporter, periplasmic spermidine putrescine-binding protein potD [K11069]
VV1_2601: ABC transporter, periplasmic spermidine putrescine-binding protein potD [K11069]
VV2_1458: ABC transporter, periplasmic spermidine putrescine-binding protein potD [K11069]
VV1_2602: Spermidine Putrescine ABC transporter permease component potC [K11070]
VV1_2603: Spermidine Putrescine ABC transporter permease component potB [K11071]
VV1_2604: Spermidine Putrescine transport ATP-binding protein potA [K11072; EC 7.6.2.11]
VV2_1689: L-proline glycine betaine binding ABC transporter protein proX [K02002]
choW (VV2_0001): choline ABC transporter, permease protein [K02001]
choV (VV2_0002): choline ABC transporter, ATP-binding protein [K02000; EC 7.6.2.9]
VV2_1230: Maltose/maltodextrin ABC transporter, substrate binding periplasmic protein MalE [K10108]
VV2_1585: Maltose/maltodextrin ABC transporter, substrate binding periplasmic protein MalE [K10108]
VV2_1586: Maltose/maltodextrin ABC transporter, permease protein MalF [K10109]
VV2_1587: Maltose/maltodextrin ABC transporter, permease protein MalG [K10110]
VV2_1584: Maltose/maltodextrin transport ATP-binding protein MalK [K10111; EC 7.5.2.-]
VV2_1288: ABC-type sugar transport system, ATPase component [K10112; EC 7.5.2.-]
VV1_0032: ABC-type sugar transport system, ATPase component [K10112; EC 7.5.2.-]
VV2_1041: N-Acetyl-D-glucosamine ABC transport system, sugar-binding protein [K10117]
VV2_1283: ABC-type sugar transport system, periplasmic component [K10240]
VV2_1284: ABC-type sugar transport system, permease component [K10241]
VV2_1286: ABC-type sugar transport system, permease component [K10242]
VV1_0682: Uncharacterized ABC transporter, auxiliary component YrbC [K07323]
VV1_0683: Uncharacterized ABC transporter, periplasmic component YrbD [K02067]
VV1_0009: Possible ABC transport system periplasmic substrate-binding protein [K02067]
VV1_0684: Uncharacterized ABC transporter, permease component YrbE [K02066]
VV1_0011: Putative ABC transport system permease protein [K02066]
VV1_0681: Putative anti-sigma B factor antagonist [K07122]
VV1_0685: Uncharacterized ABC transporter, ATP-binding protein YrbF [K02065]
VV1_0010: ABC transporter, ATP-binding protein [K02065]
VV1_0035: ABC-type sugar transport system, periplasmic component [K17315]
VV1_0034: ABC-type sugar transport system, permease component [K17316]
VV1_0033: ABC-type sugar transport system, permease component [K17317]
VV2_0064: Ribose ABC transport system, periplasmic ribose-binding protein RbsB [K10439]
VV2_0063: Ribose ABC transport system, permease protein RbsC [K10440]
VV2_0062: Ribose ABC transport system, ATP-binding protein RbsA [K10441; EC 7.5.2.7]
VV2_0061: Ribose ABC transport system, high affinity permease RbsD [K06726; EC 5.4.99.62]
VV2_1326: Galactose/methyl galactoside ABC transport system, D-galactose-binding periplasmic protein MglB [K10540]
VV2_1324: Galactose/methyl galactoside ABC transport system, permease protein MglC [K10541]
VV2_1325: Galactose/methyl galactoside ABC transport system, ATP-binding protein MglA [K10542; EC 7.5.2.11]
VV1_2749: Glycerol-3-phosphate ABC transporter, periplasmic glycerol-3-phosphate-binding protein [K05813]
VV1_2750: SN-glycerol-3-phosphate transport system permease protein ugpA [K05814]
VV1_2751: SN-glycerol-3-phosphate transport system permease protein ugpE [K05815]
VV1_2752: SN-glycerol-3-phosphate transport ATP-binding protein ugpC [K05816; EC 7.6.2.10]
VV2_0143: ABC-type phosphate transport system, periplasmic component [K02040]
VV2_1556: Phosphate ABC transporter, periplasmic phosphate-binding protein pstS [K02040]
VV1_0466: Phosphate ABC transporter, periplasmic phosphate-binding protein pstS [K02040]
pstC (VV2_1557): phosphate ABC transporter, permease protein PstC [K02037]
VV1_0463: Phosphate transport system permease protein pstC [K02037]
pstA (VV2_1558): phosphate ABC transporter, permease protein PstA [K02038]
pstA (VV1_0462): phosphate ABC transporter, permease protein PstA [K02038]
pstB (VV2_1559): phosphate ABC transporter, ATP-binding protein [K02036; EC 7.3.2.1]
pstB (VV1_0461): phosphate ABC transporter, ATP-binding protein [K02036; EC 7.3.2.1]
VV2_0816: Arginine ABC transporter, periplasmic arginine-binding protein ArtI [K09997]
VV2_0818: Arginine ABC transporter, permease protein ArtM [K09998]
VV2_0817: Arginine ABC transporter, permease protein ArtQ [K09999]
VV2_0815: Arginine ABC transporter, ATP-binding protein ArtP [K10000; EC 7.4.2.1]
VV1_2703: Amino acid ABC transporter, periplasmic amino acid-binding protein [K09969]
VV1_2704: Amino acid ABC transporter, permease protein [K09970]
VV1_2705: Amino acid ABC transporter, permease protein [K09971]
VV1_2706: ABC-type polar amino acid transport system, ATPase component [K09972; EC 7.4.2.1]
VV1_1001: Amino acid ABC transporter, periplasmic amino acid-binding portion [K16961]
VV1_1002: Amino acid ABC transporter, permease protein [K16962]
VV1_1003: ABC-type polar amino acid transport system, ATPase component [K16963]
VV1_2102: Amino acid ABC transporter, periplasmic amino acid-binding protein [K10022]
VV1_2104: Amino acid ABC transporter, permease protein [K10023]
VV1_2103: Arginine/ornithine ABC transporter, permease protein AotQ [K10024]
VV1_2101: Arginine/ornithine ABC transporter, ATP-binding protein AotP [K10025; EC 7.4.2.1]
VV1_0294: Methionine ABC transporter substrate-binding protein [K02073]
VV1_0293: Methionine ABC transporter permease protein [K02072]
metN (VV1_0292): D-methionine ABC transporter, ATP-binding protein [K02071]
VV2_0939: ABC-type branched-chain amino acid transport system, periplasmic component [K11959]
VV1_3082: Oligopeptide ABC transporter, periplasmic oligopeptide-binding protein oppA [K15580]
VV1_3081: Oligopeptide transport system permease protein oppB [K15581]
VV1_3080: Oligopeptide transport system permease protein oppC [K15582]
VV1_3079: Oligopeptide transport ATP-binding protein oppD [K15583]
VV2_0794: ABC transporter, ATP-binding protein [K10823]
VV1_3078: Oligopeptide transport ATP-binding protein oppF [K10823]
VV1_2881: Peptide transport periplasmic protein sapA [K19226]
VV1_2882: Peptide transport system permease protein sapB [K19227]
VV1_2883: Peptide transport system permease protein sapC [K19228]
VV1_2884: Peptide transport system ATP-binding protein sapD [K19229]
VV1_2885: Peptide transport system ATP-binding protein sapF [K19230]
VV1_0839: ABC-type oligopeptide transport system, periplasmic component [K13893]
VV1_2974: ABC-type dipeptide transport system, periplasmic component [K13893]
VV1_2976: ABC-type transport system, permease component [K13894]
VV1_0841: ABC-type transport system, permease component [K13894]
VV1_0840: Oligopeptide transport system permease protein oppC [K13895]
VV1_2975: Oligopeptide transport system permease protein oppC [K13895]
VV2_1012: Ferric aerobactin ABC transporter, periplasmic substrate binding protein [K23227]
VV2_1013: Ferric aerobactin ABC transporter, permease component [K23228]
VV2_1011: Ferric aerobactin ABC transporter, ATPase component [K10829; EC 7.2.2.16]
VV1_0560: Vitamin B12 ABC transporter, B12-binding component BtuF [K06858]
VV1_2782: Vitamin B12 ABC transporter, permease component BtuC [K06073]
VV1_2781: Vitamin B12 ABC transporter, ATPase component BtuD [K06074; EC 7.6.2.8]
VV1_0151: Zinc ABC transporter, periplasmic-binding protein ZnuA [K09815]
VV1_0153: Zinc ABC transporter, inner membrane permease protein ZnuB [K09816]
VV1_0152: Zinc ABC transporter, ATP-binding protein ZnuC [K09817; EC 7.2.2.20]
VV2_1532: Transmembrane component MtsC of energizing module of methionine-regulated ECF transporter [K16785]
VV1_2080: Lipoprotein releasing system transmembrane protein LolC [K09808]
lolE (VV1_2082): lipoprotein releasing system, transmembrane protein LolE [K09808]
lolD (VV1_2081): lipoprotein releasing system, ATP-binding protein [K09810; EC 7.6.2.-]
ccmD (VV1_1964): heme exporter protein CcmD [K02196]
VV1_1963: Cytochrome c-type biogenesis protein CcmC, putative heme lyase for CcmE [K02195]
ccmB (VV1_1962): heme exporter protein CcmB [K02194]
ccmA (VV1_1961): heme ABC exporter, ATP-binding protein CcmA [K02193; EC 7.6.2.5]
VV1_1477: Putative membrane protein [K07091]
VV1_1478: putative membrane protein [K11720]
VV1_0691: Lipopolysaccharide ABC transporter, ATP-binding protein LptB [K06861; EC 7.5.2.5]
VV1_1157: Cell division protein ftsX [K09811]
ftsE (VV1_1155): cell division ATP-binding protein FtsE [K09812]
msbA (VV1_2085): lipid A export permease/ATP-binding protein MsbA [K11085; EC 7.5.2.6]
VV1_2300: ATP-binding component of a transport system [K18889]
VV1_2299: Putative ATP-binding component of a transport system [K18890]
VV2_1089: ABC transporter, ATP-binding protein [K18893]
VV2_1128: ABC transporter, transmembrane region:ABC transporter:Peptidase C39, bacteriocin processing [K12541]
VV2_1515: Toxin secretion ATP-binding protein [K12541]
VV2_1572: ABC-type protease/lipase transport system, ATPase and permease component [K12536]
VV1_2812: ABC transporter, CydDC cysteine exporter (CydDC-E) family, permease/ATP-binding protein CydC [K16012]
cydD (VV1_2811): ABC transporter, CydDC cysteine exporter (CydDC-E) family, permease/ATP-binding protein CydD [K16013]

This pathway is ABC transporters - Vibrio vulnificus CMCP6.
KEGG pathway vvu02010
Class: Environmental Information Processing > Membrane transport
